One subsystem of Lactobacillus paracasei strain RI-195 (Tjmoutinho/Lactobacillus), a genome-scale metabolic model of Lacticaseibacillus paracasei: 4 reactions and 2 genes.
The model file names no subsystems; reactions are grouped by the subsystem or pathway that their identifiers have in BiGG, VMH, KEGG or MetaCyc, so a group may be only a fragment of its pathway.

1. 5,6,7,8-tetrahydrobiopterin:NAD+ oxidoreductase, EC 1.5.1.34, 1.6.99.7
   NADH + H+ + Dihydrobiopterin <-> NAD + Tetrahydrobiopterin  (cytosol)
   Genes: 1597__SBML_DOTlSBML_DOT__peg_._424

2. 5,6,7,8-tetrahydrobiopterin:NADP+ oxidoreductase, EC 1.5.1.34
   NADPH + H+ + Dihydrobiopterin <-> NADP + Tetrahydrobiopterin  (cytosol)
   Genes: 1597__SBML_DOTlSBML_DOT__peg_._424

3. 7,8-dihydropteroate:L-glutamate ligase (ADP-forming), EC 6.3.2.12, 6.3.2.17
   ATP + L-Glutamate + Dihydropteroate -> ADP + Phosphate + H+ + Dihydrofolate  (cytosol)
   Genes: 1597__SBML_DOTlSBML_DOT__peg_._3115 and 1597__SBML_DOTlSBML_DOT__peg_._3115

4. Tetrahydrofolate:L-glutamate gamma-ligase (ADP-forming), EC 6.3.2.17
   ATP + L-Glutamate + Tetrahydrofolate -> ADP + Phosphate + H+ + THF-L-glutamate  (cytosol)
   Genes: 1597__SBML_DOTlSBML_DOT__peg_._3115 and 1597__SBML_DOTlSBML_DOT__peg_._3115

Genes: 1597__SBML_DOTlSBML_DOT__peg_._424, 1597__SBML_DOTlSBML_DOT__peg_._3115

Subsystem: Folate biosynthesis